Cardiolipin Biosynthesis CL(i-12:0/i-13:0/i-15:0/i-18:0) (SMP0051560, PW052468)

Organism: Homo sapiens
Category: Disease

Summary
Cardiolipin (CL) is an important component of the inner mitochondrial membrane where it constitutes about 20% of the total lipid composition. It is essential for the optimal function of numerous enzymes that are involved in mitochondrial energy metabolism. (Wikipedia) Cardiolipin biosynthesis occurs mainly in the mitochondria, but there also exists an alternative synthesis route for CDP-diacylglycerol that takes place in the endoplasmic reticulum. This second route may supplement this pathway. All membrane-localized enzymes are coloured dark green in the image. First, dihydroxyacetone phosphate (or glycerone phosphate) from glycolysis is used by the cytosolic enzyme glycerol-3-phosphate dehydrogenase [NAD(+)] to synthesize sn-glycerol 3-phosphate. Second, the mitochondrial outer membrane enzyme glycerol-3-phosphate acyltransferase esterifies an acyl-group to the sn-1 position of sn-glycerol 3-phosphate to form 1-acyl-sn-glycerol 3-phosphate (lysophosphatidic acid or LPA). Third, the enzyme 1-acyl-sn-glycerol-3-phosphate acyltransferase converts LPA into phosphatidic acid (PA or 1,2-diacyl-sn-glycerol 3-phosphate) by esterifying an acyl-group to the sn-2 position of the glycerol backbone. PA is then transferred to the inner mitochondrial membrane to continue cardiolipin synthesis. Fourth, magnesium-dependent phosphatidate cytidylyltransferase catalyzes the conversion of PA into CDP-diacylglycerol. Fifth, CDP-diacylglycerol--glycerol-3-phosphate 3-phosphatidyltransferase synthesizes phosphatidylglycerophosphate (PGP). Sixth, phosphatidylglycerophosphatase and protein-tyrosine phosphatase dephosphorylates PGP to form phosphatidylglycerol (PG). Last, cardiolipin synthase catalyzes the synthesis of cardiolipin by transferring a phosphatidyl group from a second CDP-diacylglycerol to PG. It requires a divalent metal cation cofactor. Newly synthesized cardiolipins undergo remodeling, a process carried out by the enzyme tafazzin. A mutated tafazzin gene disrupts this post-synthetic remodeling and causes Barth syndrome (BTHS), an X-linked human disease (PMID: 16973164). BTHS patients seem to lack acyl specificity and consequently, many potential cardiolipin species can exist (PMID: 16226238).

Reactions and transport
1. NADH + Dihydroxyacetone phosphate + Hydrogen Ion => NAD + Glycerol 3-phosphate; catalysed by Glycerol-3-phosphate dehydrogenase [NAD(+)], cytoplasmic (GPD1)
2. Isododecanoyl-CoA + Glycerol 3-phosphate => Coenzyme A + LPA(i-12:0/0:0); catalysed by Glycerol-3-phosphate acyltransferase 1, mitochondrial (GPAM)
3. LPA(i-12:0/0:0) + Isotridecanoyl-CoA => PA(i-12:0/i-13:0) + Coenzyme A; catalysed by 1-acyl-sn-glycerol-3-phosphate acyltransferase epsilon (AGPAT5)
4. PA(i-12:0/i-13:0) + Cytidine triphosphate => Pyrophosphate + CDP-DG(i-12:0/i-13:0); catalysed by Phosphatidate cytidylyltransferase 2 (CDS2); EC 2.7.7.41
5. CDP-DG(i-12:0/i-13:0) + Glycerol 3-phosphate => Cytidine monophosphate + PGP(i-12:0/i-13:0); catalysed by CDP-diacylglycerol--glycerol-3-phosphate 3-phosphatidyltransferase, mitochondrial (PGS1); EC 2.7.8.5
6. Water + PGP(i-12:0/i-13:0) => PG(i-12:0/i-13:0) + Phosphate; catalysed by Phosphatidylglycerophosphatase and protein-tyrosine phosphatase 1 (PTPMT1)
7. CDP-DG(i-15:0/i-18:0) + PG(i-12:0/i-13:0) => Cytidine monophosphate + CL(i-12:0/i-13:0/i-15:0/i-18:0); catalysed by Cardiolipin synthase (CRLS1)

Linked pathways
Glycolysis via Dihydroxyacetone phosphate

Proteins
Phosphatidate cytidylyltransferase 2 (CDS2, O95674); Cardiolipin synthase (CRLS1, Q9UJA2); CDP-diacylglycerol--glycerol-3-phosphate 3-phosphatidyltransferase, mitochondrial (PGS1, Q32NB8); Glycerol-3-phosphate acyltransferase 1, mitochondrial (GPAM, Q9HCL2); Glycerol-3-phosphate dehydrogenase [NAD(+)], cytoplasmic (GPD1, P21695); Phosphatidylglycerophosphatase and protein-tyrosine phosphatase 1 (PTPMT1, Q8WUK0); 1-acyl-sn-glycerol-3-phosphate acyltransferase epsilon (AGPAT5, Q9NUQ2)

Metabolites
CDP-DG(i-12:0/i-13:0); CDP-DG(i-15:0/i-18:0); CL(i-12:0/i-13:0/i-15:0/i-18:0); Coenzyme A; Cytidine monophosphate; Cytidine triphosphate; Dihydroxyacetone phosphate; Glycerol 3-phosphate; Hydrogen Ion; Isododecanoyl-CoA; Isotridecanoyl-CoA; LPA(i-12:0/0:0); NAD; NADH; PA(i-12:0/i-13:0); PG(i-12:0/i-13:0); PGP(i-12:0/i-13:0); Phosphate; Pyrophosphate; Water

References
PMID 16678169, PMID 21173190, PMID 22409430, PMID 18238778, PMID 16460752, PMID 24549054, PMID 7772607, PMID 14702039, PMID 17974005